Ubiquinone and other terpenoid-quinone biosynthesis in Salmonella enterica subsp enterica serovar Hadar str RI 05P066
Subsystem of AGORA2 Salmonella enterica subsp enterica serovar Hadar str RI 05P066, a genome-scale metabolic model of Salmonella enterica subsp enterica serovar Hadar str RI 05P066, version 2.01. It holds 22 reactions and 21 genes.

1. oxidoreductase (2OMMBOX), EC 1.14.13.-
   2-Octaprenyl-3-methyl-6-methoxy-1,4-benzoquinone + NADPH + O2 => H2O + NADP+ + 2-Octaprenyl-3-methyl-5-hydroxy-6-methoxy-1,4-benzoquinone  (cytosol)
   Genes: SEH_RS27210 or WP_000184629.1

2. 3-demethylubiquinone-9 3-o-methyltransferase (DMQMT2), EC 2.1.1.64
   S-Adenosyl-L-methionine + 2-Octaprenyl-3-methyl-5-hydroxy-6-methoxy-1,4-benzoquinone <=> S-Adenosyl-L-homocysteine + Ubiquinone-8  (cytosol)
   Genes: SEH_RS16530

3. Chorismate pyruvate lyase (CHRPL), EC 4.1.3.40
   chorismate => 4-hydroxybenzoate + Pyruvate  (cytosol)
   Genes: SEH_RS23505 or WP_000019230.1

4. Hydroxybenzoate octaprenyltransferase (HBZOPT), EC 2.5.1.39
   4-hydroxybenzoate + all-trans-Octaprenyl diphosphate => 3-Octaprenyl-4-hydroxybenzoate + Diphosphate  (cytosol)
   Genes: SEH_RS23500

5. Octaprenyl-hydroxybenzoate decarboxylase (OPHBDC), EC 4.1.1.-
   3-Octaprenyl-4-hydroxybenzoate + H+ => 2-Octaprenylphenol + CO2  (cytosol)
   Genes: SEH_RS22245 or SEH_RS17435 or SEH_RS16135

6. R04987 (NOPHMO), EC 1.14.13.-
   2-Octaprenylphenol + H+ + NADPH + O2 => 2-Octaprenyl-6-hydroxyphenol + H2O + NADP+  (cytosol)
   Genes: SEH_RS22275

7. 2-octaprenyl-6-hydroxyphenol methylase (OHPHM), EC 2.1.1.222, 2.1.1.64
   2-Octaprenyl-6-hydroxyphenol + S-Adenosyl-L-methionine => 2-Octaprenyl-6-methoxyphenol + S-Adenosyl-L-homocysteine + H+  (cytosol)
   Genes: SEH_RS16530

8. 2-octaprenyl-6-methoxyphenol hydroxylase (2OMPHH), EC 1.14.13.-
   2-Octaprenyl-6-methoxyphenol + O2 => 2-Octaprenyl-6-methoxy-1,4-benzoquinone + H2O  (cytosol)
   Genes: SEH_RS07055

9. 2-octaprenyl-6-methoxyphenol hydroxylase (anaerobic) (OMPHHX3), EC 1.14.13.-
   2-Octaprenyl-6-methoxyphenol + 2 ATP + 3 H2O + NAD+ => 2-Octaprenyl-6-methoxy-1,4-benzoquinol + 2 ADP + 3 H+ + NADH + 2 phosphate  (cytosol)

10. 2-Octaprenyl-6-methoxy-benzoquinol methylase (OMBZLM), EC 2.1.1.201
   2-Octaprenyl-6-methoxy-1,4-benzoquinol + S-Adenosyl-L-methionine => 2-Octaprenyl-3-methyl-6-methoxy- 1,4-benzoquinol + S-Adenosyl-L-homocysteine + H+  (cytosol)

11. 2-Octaprenyl-3-methyl-6-methoxy-1,4-benzoquinol hydroxylase (anaerobic) (OMMBLHX3), EC 1.14.13.-
   2-Octaprenyl-3-methyl-6-methoxy- 1,4-benzoquinol + 2 ATP + 3 H2O + NAD+ => 2-Octaprenyl-3-methyl-5-hydroxy-6-methoxy-1,4-benzoquinol + 2 ADP + 3 H+ + NADH + 2 phosphate  (cytosol)

12. 3-Dimethylubiquinonol 3-methyltransferase (DMQMT), EC 2.1.1.64
   2-Octaprenyl-3-methyl-5-hydroxy-6-methoxy-1,4-benzoquinol + S-Adenosyl-L-methionine => S-Adenosyl-L-homocysteine + H+ + Ubiquinol-8  (cytosol)

13. 2-Octaprenylphenol hydroxylase (anaerobic) (OPHHX3)
   2-Octaprenylphenol + 2 ATP + 3 H2O + NAD+ => 2-Octaprenyl-6-hydroxyphenol + 2 ADP + 3 H+ + NADH + 2 phosphate  (cytosol)

14. isochorismate synthase (ICHORS), EC 5.4.99.6
   chorismate <=> Isochorismate  (cytosol)
   Genes: SEH_RS16365 or SEH_RS13195 or SEH_RS16365 or SEH_RS16365

15. 2-succinyl-5-enolpyruvyl-6-hydroxy-3-cyclohexene-1-carboxylic-acid synthase (SEPHCHS), EC 2.2.1.9
   2-Oxoglutarate + H+ + Isochorismate => 2-Succinyl-5-enolpyruvyl-6-hydroxy-3-cyclohexene-1-carboxylate + CO2  (cytosol)
   Genes: SEH_RS16370

16. 2-succinyl-6-hydroxy-2,4-cyclohexadiene-1-carboxylate synthase (SHCHCS3), EC 4.2.99.20
   2-Succinyl-5-enolpyruvyl-6-hydroxy-3-cyclohexene-1-carboxylate => 2-Succinyl-6-hydroxy-2,4-cyclohexadiene-1-carboxylate + Pyruvate  (cytosol)
   Genes: WP_000979137.1 or SEH_RS16375

17. O-succinylbenzoate-CoA synthase (SUCBZS), EC 4.2.1.-
   2-Succinyl-6-hydroxy-2,4-cyclohexadiene-1-carboxylate => H2O + o-Succinylbenzoate  (cytosol)
   Genes: SEH_RS16385 or WP_001255561.1

18. o-succinylbenzoate-CoA ligase (SUCBZL), EC 6.2.1.26
   ATP + CoA + o-Succinylbenzoate => AMP + Diphosphate + O-Succinylbenzoyl-CoA  (cytosol)
   Genes: SEH_RS16390

19. 1,4-dihydroxy-2-naphthoyl-CoA synthase (DHNAS)
   H+ + O-Succinylbenzoyl-CoA => 1,4-Dihydroxy-2-naphthoyl-CoA + H2O  (cytosol)
   Genes: SEH_RS16380 or SEH_RS21430

20. naphthoate synthase (NPHS), EC 4.1.3.36
   O-Succinylbenzoyl-CoA => CoA + 1,4-Dihydroxy-2-naphthoate  (cytosol)
   Genes: SEH_RS16380 or SEH_RS21430

21. 1,4-dihydroxy-2-naphthoate octaprenyltransferase (DHNAOT4), EC 2.5.1.74
   1,4-Dihydroxy-2-naphthoate + H+ + all-trans-Octaprenyl diphosphate => 2-Demethylmenaquinol 8 + CO2 + Diphosphate  (cytosol)

22. S-adenosylmethione:2-demthylmenaquinole methyltransferase (menaquinone 8) (AMMQLT8), EC 2.1.1.163
   2-Demethylmenaquinol 8 + S-Adenosyl-L-methionine => S-Adenosyl-L-homocysteine + H+ + Menaquinol 8  (cytosol)

Genes: SEH_RS27210, WP_000184629.1, SEH_RS07055, SEH_RS23505, WP_000019230.1, SEH_RS16380, SEH_RS21430, SEH_RS16530, SEH_RS23500, SEH_RS16365, SEH_RS13195, SEH_RS22275, SEH_RS22245, SEH_RS17435, SEH_RS16135, SEH_RS16370, WP_000979137.1, SEH_RS16375, SEH_RS16390, SEH_RS16385, WP_001255561.1